One subsystem of 2104.464 (emmamglass/PATHGENN), a genome-scale metabolic model of Mycoplasmoides pneumoniae: 7 reactions and 9 genes.
The model file names no subsystems; reactions are grouped by the subsystem or pathway that their identifiers have in BiGG, VMH, KEGG or MetaCyc, so a group may be only a fragment of its pathway.
Gene identifiers with a prefix, such as mpn:MPN595, appear to be sequence matches in KEGG and can belong to other species.

1. D-Allose-6-Phosphate Aldose-Ketose-Isomerase, EC 5.3.1.-
   D-Allose 6-phosphate <=> Allulose 6-phosphate  (cytosol)
   Genes: mpn:MPN595

2. D-Mannitol-1-Phosphate:Nad+ 5-Oxidoreductase, EC 1.1.1.140
   D-mannitol-1-phosphate + NAD <=> NADH + H+ + 6-O-phosphonato-beta-D-fructofuranose  (cytosol)
   Genes: mpn:MPN652

3. Protein-N(pai)-phosphohistidine:sugar N(pai)-phosphotransferase, EC 2.7.1.69
   D-Fructose + Protein N-pros-phosphohistidine <=> D-fructose-1-phosphate + Protein histidine  (cytosol)
   Genes: mpn:MPN078

4. D-Fructose 1-phosphate D-glyceraldehyde-3-phosphate-lyase, EC 4.1.2.13
   D-fructose-1-phosphate <=> D-Glyceraldehyde + Glycerone-phosphate  (cytosol)
   Genes: mpn:MPN025

5. Fructose-1-Phosphate Kinase, EC 2.7.1.56
   ATP + D-fructose-1-phosphate <=> ADP + H+ + D-fructose-1,6-bisphosphate  (cytosol)
   Genes: mpn:MPN079

6. Protein-N(pai)-phosphohistidine:sugar N(pai)-phosphotransferase, EC 2.7.1.69
   D-Mannitol + Protein N-pros-phosphohistidine <=> 1-O-phosphonato-D-mannitol + Protein histidine  (cytosol)
   Genes: dat:HRM2_08670 or mpn:MPN651 or mpn:MPN653

7. D-Mannose 6-phosphate 1,6-phosphomutase, EC 5.4.2.8
   D-Mannose1-phosphate <=> D-mannose-6-phosphate  (cytosol)
   Genes: mpn:MPN066

Subsystem: Fructose and mannose metabolism